Cardiolipin Biosynthesis CL(15:0/17:0/i-22:0/i-22:0) (SMP0205120)

Organism: Homo sapiens
Category: Metabolite Pathway / Metabolic

Description
Cardiolipin (CL) is an important component of the inner mitochondrial membrane where it constitutes about 20% of the total lipid composition. It is essential for the optimal function of numerous enzymes that are involved in mitochondrial energy metabolism (Wikipedia). Cardiolipin biosynthesis occurs mainly in the mitochondria, but there also exists an alternative synthesis route for CDP-diacylglycerol that takes place in the endoplasmic reticulum. This second route may supplement this pathway. All membrane-localized enzymes are coloured dark green in the image. First, dihydroxyacetone phosphate (or glycerone phosphate) from glycolysis is used by the cytosolic enzyme glycerol-3-phosphate dehydrogenase [NAD(+)] to synthesize sn-glycerol 3-phosphate. Second, the mitochondrial outer membrane enzyme glycerol-3-phosphate acyltransferase esterifies an acyl-group to the sn-1 position of sn-glycerol 3-phosphate to form 1-acyl-sn-glycerol 3-phosphate (lysophosphatidic acid or LPA). Third, the enzyme 1-acyl-sn-glycerol-3-phosphate acyltransferase converts LPA into phosphatidic acid (PA or 1,2-diacyl-sn-glycerol 3-phosphate) by esterifying an acyl-group to the sn-2 position of the glycerol backbone. PA is then transferred to the inner mitochondrial membrane to continue cardiolipin synthesis. Fourth, magnesium-dependent phosphatidate cytidylyltransferase catalyzes the conversion of PA into CDP-diacylglycerol. Fifth, CDP-diacylglycerol--glycerol-3-phosphate 3-phosphatidyltransferase synthesizes phosphatidylglycerophosphate (PGP). Sixth, phosphatidylglycerophosphatase and protein-tyrosine phosphatase dephosphorylates PGP to form phosphatidylglycerol (PG). Last, cardiolipin synthase catalyzes the synthesis of cardiolipin by transferring a phosphatidyl group from a second CDP-diacylglycerol to PG. It requires a divalent metal cation cofactor.

References
PMID 16678169, PMID 21173190, PMID 22409430, PMID 16460752, PMID 24549054, PMID 7772607, PMID 14702039